Phenylalanine, tyrosine and tryptophan biosynthesis in Shewanella baltica
Subsystem of Shewanella_baltica_S5_bc05_testmultiplegenomes (TheMEMOLab/SalmonMicrobialGenomeAtlas_SMGA), a genome-scale metabolic model of Shewanella baltica. It holds 19 reactions and 17 genes.
The model file names no subsystems; reactions are grouped by the subsystem or pathway that their identifiers have in BiGG, VMH, KEGG or MetaCyc, so a group may be only a fragment of its pathway.

1. L arogenate NAD plus oxidoreductase (R_rxn00525), EC 1.3.1.43, 1.3.1.79
   NAD+ + L-Arogenate -> CO2 + NADH + L-Tyrosine  (cytosol)
   Genes: Shewanella_baltica_S5_bc05__testmultiplegenomes.RAST.CDS.1252

2. Phosphoenolpyruvate D erythrose 4 phosphate C 1 carboxyvinyltransferase phosphate hydrolysing 2 carboxy 2 oxoethyl forming (R_rxn01332), EC 2.5.1.54, 4.1.2.15
   H2O + Phosphoenolpyruvate + D-Erythrose 4-phosphate -> Phosphate + 2-Dehydro-3-deoxy-D-arabino-heptonate 7-phosphate  (cytosol)
   Genes: (Shewanella_baltica_S5_bc05__testmultiplegenomes.RAST.CDS.2580 or Shewanella_baltica_S5_bc05__testmultiplegenomes.RAST.CDS.1251 or Shewanella_baltica_S5_bc05__testmultiplegenomes.RAST.CDS.660) and Shewanella_baltica_S5_bc05__testmultiplegenomes.RAST.CDS.1257

3. 2 Dehydro 3 deoxy D arabino heptonate 7 phosphate phosphate lyase cyclyzing (R_rxn02212), EC 4.2.3.4
   2-Dehydro-3-deoxy-D-arabino-heptonate 7-phosphate -> Phosphate + 3-Dehydroquinate  (cytosol)
   Genes: Shewanella_baltica_S5_bc05__testmultiplegenomes.RAST.CDS.262

4. 3 Dehydroquinate hydro lyase (R_rxn02213), EC 4.2.1.10
   3-Dehydroquinate -> H2O + 3-Dehydroshikimate  (cytosol)
   Genes: Shewanella_baltica_S5_bc05__testmultiplegenomes.RAST.CDS.493

5. Shikimate NADP plus 3 oxidoreductase (R_rxn01740), EC 1.1.1.25, 1.1.1.282
   NADP+ + Shikimate <-> H+ + NADPH + 3-Dehydroshikimate  (cytosol)
   Genes: Shewanella_baltica_S5_bc05__testmultiplegenomes.RAST.CDS.38

6. ATP shikimate 3 phosphotransferase (R_rxn01739), EC 2.7.1.71
   ATP + Shikimate -> H+ + ADP + Shikimate 5-phosphate  (cytosol)
   Genes: Shewanella_baltica_S5_bc05__testmultiplegenomes.RAST.CDS.261

7. Phosphoenolpyruvate 3 phosphoshikimate 5 O 1 carboxyvinyl transferase (R_rxn02476), EC 2.5.1.19
   Phosphoenolpyruvate + Shikimate 5-phosphate <-> Phosphate + 5-O-(1-Carboxyvinyl)-3-phosphoshikimate  (cytosol)
   Genes: Shewanella_baltica_S5_bc05__testmultiplegenomes.RAST.CDS.1252 or Shewanella_baltica_S5_bc05__testmultiplegenomes.RAST.CDS.2362

8. 5 O 1 Carboxyvinyl 3 phosphoshikimate phosphate lyase chorismate forming (R_rxn01255), EC 4.2.3.5
   5-O-(1-Carboxyvinyl)-3-phosphoshikimate -> Phosphate + Chorismate  (cytosol)
   Genes: Shewanella_baltica_S5_bc05__testmultiplegenomes.RAST.CDS.2846

9. chorismate pyruvate lyase amino accepting anthranilate forming (R_rxn00726), EC 4.1.3.27
   Ammonium + Chorismate -> H2O + H+ + Pyruvate + Anthranilate  (cytosol)
   Genes: Shewanella_baltica_S5_bc05__testmultiplegenomes.RAST.CDS.2794 and Shewanella_baltica_S5_bc05__testmultiplegenomes.RAST.CDS.2795

10. N 5 Phospho D ribosylanthranilate pyrophosphate phosphoribosyl transferase (R_rxn00791), EC 2.4.2.18
   5-Phospho-alpha-D-ribose 1-diphosphate + Anthranilate -> H+ + Diphosphate + N-(5-Phospho-D-ribosyl)anthranilate  (cytosol)
   Genes: Shewanella_baltica_S5_bc05__testmultiplegenomes.RAST.CDS.2796

11. N 5 Phospho beta D ribosylanthranilate ketol isomerase (R_rxn02508), EC 5.3.1.24
   N-(5-Phospho-D-ribosyl)anthranilate <-> 1-(2-Carboxyphenylamino)-1-deoxy-D-ribulose 5-phosphate  (cytosol)
   Genes: Shewanella_baltica_S5_bc05__testmultiplegenomes.RAST.CDS.2797

12. 1 2 Carboxyphenylamino 1 deoxy D ribulose 5 phosphate carboxy lyasecyclizing (R_rxn02507), EC 4.1.1.48
   H+ + 1-(2-Carboxyphenylamino)-1-deoxy-D-ribulose 5-phosphate -> H2O + CO2 + C'-(3-Indolyl)-glycerol 3-phosphate  (cytosol)
   Genes: Shewanella_baltica_S5_bc05__testmultiplegenomes.RAST.CDS.2797

13. 1S 2R 1 C indol 3 ylglycerol 3 phosphate D glyceraldehyde 3 phosphate lyase (R_rxn01682), EC 4.1.2.8, 4.2.1.20
   C'-(3-Indolyl)-glycerol 3-phosphate <-> Indole + Glyceraldehyde 3-phosphate  (cytosol)
   Genes: Shewanella_baltica_S5_bc05__testmultiplegenomes.RAST.CDS.2800 and Shewanella_baltica_S5_bc05__testmultiplegenomes.RAST.CDS.2799

14. L serine hydro lyase adding indole L tryptophan forming (R_rxn00474), EC 4.2.1.122, 4.2.1.20
   L-Serine + Indole -> H2O + L-Tryptophan  (cytosol)
   Genes: Shewanella_baltica_S5_bc05__testmultiplegenomes.RAST.CDS.2800 and Shewanella_baltica_S5_bc05__testmultiplegenomes.RAST.CDS.2799

15. Chorismate pyruvate lyase amino accepting (R_rxn00727), EC 4.1.3.27
   L-Glutamine + Chorismate -> H+ + Pyruvate + L-Glutamate + Anthranilate  (cytosol)
   Genes: Shewanella_baltica_S5_bc05__testmultiplegenomes.RAST.CDS.2795 and Shewanella_baltica_S5_bc05__testmultiplegenomes.RAST.CDS.2794

16. Chorismate pyruvatemutase (R_rxn01256), EC 5.4.99.5
   Chorismate -> Prephenate  (cytosol)
   Genes: (Shewanella_baltica_S5_bc05__testmultiplegenomes.RAST.CDS.1252 or Shewanella_baltica_S5_bc05__testmultiplegenomes.RAST.CDS.1257) or Shewanella_baltica_S5_bc05__testmultiplegenomes.RAST.CDS.1257

17. prephenate hydro lyase decarboxylating phenylpyruvate forming (R_rxn01000), EC 4.2.1.51, 4.2.1.91
   H+ + Prephenate -> H2O + CO2 + Phenylpyruvate  (cytosol)
   Genes: (Shewanella_baltica_S5_bc05__testmultiplegenomes.RAST.CDS.1257 or Shewanella_baltica_S5_bc05__testmultiplegenomes.RAST.CDS.1252) or Shewanella_baltica_S5_bc05__testmultiplegenomes.RAST.CDS.1257

18. Prephenate NAD plus oxidoreductasedecarboxylating (R_rxn01268), EC 1.3.1.12
   NAD+ + Prephenate -> CO2 + NADH + 3-(4-Hydroxyphenyl)pyruvate  (cytosol)
   Genes: Shewanella_baltica_S5_bc05__testmultiplegenomes.RAST.CDS.1252 or Shewanella_baltica_S5_bc05__testmultiplegenomes.RAST.CDS.2362

19. Prephenate NADP plus oxidoreductasedecarboxylating (R_rxn01269), EC 1.3.1.13
   NADP+ + Prephenate -> CO2 + NADPH + 3-(4-Hydroxyphenyl)pyruvate  (cytosol)
   Genes: Shewanella_baltica_S5_bc05__testmultiplegenomes.RAST.CDS.1252